Cardiolipin Biosynthesis CL(16:1(9Z)/20:4(5Z,8Z,11Z,14Z)/18:2(9Z,12Z)/20:4(5Z,8Z,11Z,14Z)) (SMP0027785, PW028662)

Organism: Homo sapiens
Category: Metabolic

Reactions and transport:
1. NADH + Dihydroxyacetone phosphate + Hydrogen Ion => NAD + Glycerol 3-phosphate; catalyst: Glycerol-3-phosphate dehydrogenase [NAD(+)], cytoplasmic (GPD1)
2. Palmitoleyl-CoA + Glycerol 3-phosphate => Coenzyme A + LPA(16:1(9Z)/0:0); catalyst: Glycerol-3-phosphate acyltransferase 1, mitochondrial (GPAM)
3. LPA(16:1(9Z)/0:0) + Arachidonyl-CoA => Coenzyme A + PA(16:1(9Z)/20:4(5Z,8Z,11Z,14Z)); catalyst: 1-acyl-sn-glycerol-3-phosphate acyltransferase epsilon (AGPAT5)
4. Cytidine triphosphate + PA(16:1(9Z)/20:4(5Z,8Z,11Z,14Z)) => Pyrophosphate + CDP-DG(16:1(9Z)/20:4(5Z,8Z,11Z,14Z)); catalyst: Phosphatidate cytidylyltransferase 2 (CDS2); EC 2.7.7.41
5. CDP-DG(16:1(9Z)/20:4(5Z,8Z,11Z,14Z)) + Glycerol 3-phosphate => Cytidine monophosphate + PGP(16:1(9Z)/20:4(5Z,8Z,11Z,14Z)); catalyst: CDP-diacylglycerol--glycerol-3-phosphate 3-phosphatidyltransferase, mitochondrial (PGS1); EC 2.7.8.5
6. Water + PGP(16:1(9Z)/20:4(5Z,8Z,11Z,14Z)) => Phosphate + PG(16:1(9Z)/20:4(5Z,8Z,11Z,14Z)); catalyst: Phosphatidylglycerophosphatase and protein-tyrosine phosphatase 1 (PTPMT1)
7. CDP-DG(18:2(9Z,12Z)/20:4(5Z,8Z,11Z,14Z)) + PG(16:1(9Z)/20:4(5Z,8Z,11Z,14Z)) => Cytidine monophosphate + CL(16:1(9Z)/20:4(5Z,8Z,11Z,14Z)/18:2(9Z,12Z)/20:4(5Z,8Z,11Z,14Z)); catalyst: Cardiolipin synthase (CRLS1)

Linked pathways:
Glycolysis via Dihydroxyacetone phosphate

Proteins:
Phosphatidate cytidylyltransferase 2 (CDS2, O95674); Cardiolipin synthase (CRLS1, Q9UJA2); CDP-diacylglycerol--glycerol-3-phosphate 3-phosphatidyltransferase, mitochondrial (PGS1, Q32NB8); Glycerol-3-phosphate acyltransferase 1, mitochondrial (GPAM, Q9HCL2); Glycerol-3-phosphate dehydrogenase [NAD(+)], cytoplasmic (GPD1, P21695); Phosphatidylglycerophosphatase and protein-tyrosine phosphatase 1 (PTPMT1, Q8WUK0); 1-acyl-sn-glycerol-3-phosphate acyltransferase epsilon (AGPAT5, Q9NUQ2)

Metabolites:
Arachidonyl-CoA; CDP-DG(16:1(9Z)/20:4(5Z,8Z,11Z,14Z)); CDP-DG(18:2(9Z,12Z)/20:4(5Z,8Z,11Z,14Z)); CL(16:1(9Z)/20:4(5Z,8Z,11Z,14Z)/18:2(9Z,12Z)/20:4(5Z,8Z,11Z,14Z)); Coenzyme A; Cytidine monophosphate; Cytidine triphosphate; Dihydroxyacetone phosphate; Glycerol 3-phosphate; Hydrogen Ion; LPA(16:1(9Z)/0:0); NAD; NADH; PA(16:1(9Z)/20:4(5Z,8Z,11Z,14Z)); PG(16:1(9Z)/20:4(5Z,8Z,11Z,14Z)); PGP(16:1(9Z)/20:4(5Z,8Z,11Z,14Z)); Palmitoleyl-CoA; Phosphate; Pyrophosphate; Water

Summary:
Cardiolipin (CL) is an important component of the inner mitochondrial membrane where it constitutes about 20% of the total lipid composition. It is essential for the optimal function of numerous enzymes that are involved in mitochondrial energy metabolism. (Wikipedia) Cardiolipin biosynthesis occurs mainly in the mitochondria, but there also exists an alternative synthesis route for CDP-diacylglycerol that takes place in the endoplasmic reticulum. This second route may supplement this pathway. All membrane-localized enzymes are coloured dark green in the image. First, dihydroxyacetone phosphate (or glycerone phosphate) from glycolysis is used by the cytosolic enzyme glycerol-3-phosphate dehydrogenase [NAD(+)] to synthesize sn-glycerol 3-phosphate. Second, the mitochondrial outer membrane enzyme glycerol-3-phosphate acyltransferase esterifies an acyl-group to the sn-1 position of sn-glycerol 3-phosphate to form 1-acyl-sn-glycerol 3-phosphate (lysophosphatidic acid or LPA). Third, the enzyme 1-acyl-sn-glycerol-3-phosphate acyltransferase converts LPA into phosphatidic acid (PA or 1,2-diacyl-sn-glycerol 3-phosphate) by esterifying an acyl-group to the sn-2 position of the glycerol backbone. PA is then transferred to the inner mitochondrial membrane to continue cardiolipin synthesis. Fourth, magnesium-dependent phosphatidate cytidylyltransferase catalyzes the conversion of PA into CDP-diacylglycerol. Fifth, CDP-diacylglycerol--glycerol-3-phosphate 3-phosphatidyltransferase synthesizes phosphatidylglycerophosphate (PGP). Sixth, phosphatidylglycerophosphatase and protein-tyrosine phosphatase dephosphorylates PGP to form phosphatidylglycerol (PG). Last, cardiolipin synthase catalyzes the synthesis of cardiolipin by transferring a phosphatidyl group from a second CDP-diacylglycerol to PG. It requires a divalent metal cation cofactor.

References:
PMID 16678169, PMID 21173190, PMID 22409430, PMID 18238778, PMID 16460752, PMID 24549054, PMID 7772607, PMID 14702039, PMID 17974005